One subsystem of AGORA2 Staphylococcus aureus M1016, a genome-scale metabolic model of Staphylococcus aureus M1016, version 2.01: 5 reactions and 5 genes.

reaction | equation | compartment | EC | gene rule | PMID
Hydroxymethylglutaryl CoA synthase | Coenzyme A + proton + Hydroxymethylglutaryl-CoA <-> Acetoacetyl-CoA + Acetyl-CoA + Water | cytosol | 2.3.3.10 | U57_RS14405 | -
Mevalonate Kinase (ATP) Cytosol | ATP + (R)-mevalonate -> (R)-5-phosphonatomevalonate(3-) + ADP + proton | cytosol | - | U57_RS04655 | -
Phosphomevalonate Kinase, Cytosol | (R)-5-phosphonatomevalonate(3-) + ATP -> (R)-5-Diphosphomevalonate + ADP | cytosol | - | U57_RS04665 | -
Diphosphomevalonate Decarboxylase, Cytosol | (R)-5-Diphosphomevalonate + ATP -> ADP + Carbon dioxide + Isopentenyl diphosphate + hydrogenphosphate | cytosol | - | U57_RS04660 | -
Isopentenyl-Diphosphate D-Isomerase | Isopentenyl diphosphate <-> Dimethylallyl diphosphate | cytosol | 5.3.3.2 | U57_RS13425 | -

Subsystem: Squalene and cholesterol synthesis